Cardiolipin Biosynthesis CL(i-14:0/i-15:0/i-16:0/24:0) (PW538927)

Organism: Mus musculus
Category: Metabolic
Propagated by homology from PW450308

Summary
Cardiolipin (CL) is an important component of the inner mitochondrial membrane where it constitutes about 20% of the total lipid composition. It is essential for the optimal function of numerous enzymes that are involved in mitochondrial energy metabolism (Wikipedia). Cardiolipin biosynthesis occurs mainly in the mitochondria, but there also exists an alternative synthesis route for CDP-diacylglycerol that takes place in the endoplasmic reticulum. This second route may supplement this pathway. All membrane-localized enzymes are coloured dark green in the image. First, dihydroxyacetone phosphate (or glycerone phosphate) from glycolysis is used by the cytosolic enzyme glycerol-3-phosphate dehydrogenase [NAD(+)] to synthesize sn-glycerol 3-phosphate. Second, the mitochondrial outer membrane enzyme glycerol-3-phosphate acyltransferase esterifies an acyl-group to the sn-1 position of sn-glycerol 3-phosphate to form 1-acyl-sn-glycerol 3-phosphate (lysophosphatidic acid or LPA). Third, the enzyme 1-acyl-sn-glycerol-3-phosphate acyltransferase converts LPA into phosphatidic acid (PA or 1,2-diacyl-sn-glycerol 3-phosphate) by esterifying an acyl-group to the sn-2 position of the glycerol backbone. PA is then transferred to the inner mitochondrial membrane to continue cardiolipin synthesis. Fourth, magnesium-dependent phosphatidate cytidylyltransferase catalyzes the conversion of PA into CDP-diacylglycerol. Fifth, CDP-diacylglycerol--glycerol-3-phosphate 3-phosphatidyltransferase synthesizes phosphatidylglycerophosphate (PGP). Sixth, phosphatidylglycerophosphatase and protein-tyrosine phosphatase dephosphorylates PGP to form phosphatidylglycerol (PG). Last, cardiolipin synthase catalyzes the synthesis of cardiolipin by transferring a phosphatidyl group from a second CDP-diacylglycerol to PG. It requires a divalent metal cation cofactor.

Reactions among these elements
1. Dihydroxyacetone phosphate + NADH => Glycerol 3-phosphate + NAD; catalyst: Glycerol-3-phosphate dehydrogenase [NAD(+)], cytoplasmic (Gpd1)
2. Isotetradecanoyl-CoA + Glycerol 3-phosphate => Coenzyme A + LysoPA(i-14:0/0:0); catalyst: Glycerol-3-phosphate acyltransferase
3. LysoPA(i-14:0/0:0) + Isopentadecanoyl-CoA => PA(i-14:0/i-15:0) + Coenzyme A; catalyst: 1-Acyl-sn-glycerol-3-phosphate acyltransferase epsilon
4. Cytidine triphosphate + PA(i-14:0/i-15:0) => Pyrophosphate + CDP-DG(i-14:0/i-15:0); catalyst: Phosphatidate cytidylyltransferase 2
5. CDP-DG(i-14:0/i-15:0) + Glycerol 3-phosphate => PGP(i-14:0/i-15:0) + Cytidine monophosphate; catalyst: CDP-diacylglycerol--glycerol-3-phosphate 3-phosphatidyltransferase, mitochondrial

Proteins
Glycerol-3-phosphate dehydrogenase [NAD(+)], cytoplasmic (Gpd1, P13707); Glycerol-3-phosphate dehydrogenase [NAD(+)], cytoplasmic (Gpd1, Q5DTS5); 1-Acyl-sn-glycerol-3-phosphate acyltransferase epsilon (Agpat5, Q9D1E8); 1-acyl-sn-glycerol-3-phosphate acyltransferase epsilon (Agpat5, Q8CGN6); Phosphatidate cytidylyltransferase 2 (Cds2, Q99L43); Phosphatidate cytidylyltransferase 2 (Cds2, Q6NSU1); CDP-diacylglycerol--glycerol-3-phosphate 3-phosphatidyltransferase, mitochondrial (Pgs1, Q8BHF7); CDP-diacylglycerol--glycerol-3-phosphate 3-phosphatidyltransferase, mitochondrial (Pgs1, Q8R4R7); Phosphatidylglycerophosphatase and protein-tyrosine phosphatase 1 (Ptpmt1, Q66GT5); Phosphatidylglycerophosphatase and protein-tyrosine phosphatase 1 (Ptpmt1, Q9D622); Glycerol-3-phosphate acyltransferase; Cardiolipin synthase

Genes in the diagram
Gpam, Crls1

Metabolites
CDP-DG(i-14:0/i-15:0); Coenzyme A; Cytidine monophosphate; Cytidine triphosphate; Dihydroxyacetone phosphate; Glycerol 3-phosphate; Hydrogen Ion; Isopentadecanoyl-CoA; Isotetradecanoyl-CoA; LysoPA(i-14:0/0:0); NAD; NADH; PA(i-14:0/i-15:0); PG(16:0/16:0); PGP(i-14:0/i-15:0); Phosphate; Pyrophosphate; Water